One subsystem of blankName (saracardoso/Metabolic_Models), a genome-scale metabolic model of Homo sapiens: 8 reactions and 3 genes.

- (3S)-citramalyl-CoA → H2O + itaconyl-CoA in the mitochondria. MAR08664 (EC 4.2.1.56), no gene assigned. KEGG R02491; MetaNetX MNXR96733. Closed in the default model.
- CoA + GTP + itaconate ⇌ GDP + itaconyl-CoA + Pi in the mitochondria. MAR08662 (EC 6.2.1.5), encoded by (SUCLG1 and SUCLG2) or (SUCLA2 and SUCLG1). KEGG R02405; MetaNetX MNXR100883.
- ADP + itaconyl-CoA + Pi ⇌ ATP + CoA + itaconate in the mitochondria. MAR08663 (EC 6.2.1.5), encoded by (SUCLG1 and SUCLG2) or (SUCLA2 and SUCLG1). KEGG R02404; MetaNetX MNXR100884.
- (3S)-citramalyl-CoA → H2O + mesaconyl-CoA in the mitochondria. MAR08665 (EC 4.2.1.56), no gene assigned. MetaNetX MNXR101512. Closed in the default model.
- ADP + mesaconyl-CoA + Pi ⇌ ATP + CoA + mesaconate in the mitochondria. MAR08667 (EC 6.2.1.5), encoded by (SUCLG1 and SUCLG2) or (SUCLA2 and SUCLG1). MetaNetX MNXR101452.
- CoA + GTP + mesaconate ⇌ GDP + mesaconyl-CoA + Pi in the mitochondria. MAR08668 (EC 6.2.1.5), encoded by (SUCLG1 and SUCLG2) or (SUCLA2 and SUCLG1). MetaNetX MNXR101453.
- H2O + mesaconyl-CoA → acetyl-CoA + pyruvate in the mitochondria. MAR08669, no gene assigned. MetaNetX MNXR101469. Closed in the default model.
- (3S)-citramalyl-CoA → acetyl-CoA + pyruvate in the mitochondria. MAR08666 (EC 4.1.3.25), no gene assigned. Rhea 22613, 22612; KEGG R00237; MetaNetX MNXR96735. Closed in the default model.

Subsystem: C5-branched dibasic acid metabolism